A KEGG organism pathway
Organism: Blautia producta (Prokaryotes > Bacteria > Clostridia > Blautia)
Genes are placed on KEGG's reference pathway by orthology. The organism may not use every step.

Reactions
- L-Tyrosine => L-Tyrosyl-tRNA(Tyr). ATP + L-Tyrosine + tRNA(Tyr) <=> AMP + Diphosphate + L-Tyrosyl-tRNA(Tyr) (R02918, EC 6.1.1.1). Catalysed by tyrosyl-tRNA synthetase: tyrS (PMF13cell1_04200).
- L-Alanine => L-Alanyl-tRNA. ATP + L-Alanine + tRNA(Ala) <=> AMP + Diphosphate + L-Alanyl-tRNA (R03038, EC 6.1.1.7). Catalysed by alanyl-tRNA synthetase: alaS_1 (PMF13cell1_03227), alaS_2 (PMF13cell1_04235).
- L-Arginine => L-Arginyl-tRNA(Arg). ATP + L-Arginine + tRNA(Arg) <=> AMP + Diphosphate + L-Arginyl-tRNA(Arg) (R03646, EC 6.1.1.19). Catalysed by arginyl-tRNA synthetase: argS (PMF13cell1_03385).
- L-Aspartate => L-Aspartyl-tRNA(Asn). ATP + L-Aspartate + tRNA(Asn) <=> AMP + Diphosphate + L-Aspartyl-tRNA(Asn) (R03647, EC 6.1.1.23). Catalysed by nondiscriminating aspartyl-tRNA synthetase: aspS2 (PMF13cell1_01447).
- L-Asparagine => L-Asparaginyl-tRNA(Asn). ATP + L-Asparagine + tRNA(Asn) <=> AMP + Diphosphate + L-Asparaginyl-tRNA(Asn) (R03648, EC 6.1.1.22). Catalysed by asparaginyl-tRNA synthetase: asnS (PMF13cell1_00061).
- L-Asparaginyl-tRNA(Asn) => L-Aspartyl-tRNA(Asn). L-Asparaginyl-tRNA(Asn) + L-Glutamate + Orthophosphate + ADP <=> L-Aspartyl-tRNA(Asn) + L-Glutamine + ATP + H2O (R04212, EC 6.3.5.6). Catalysed by aspartyl-tRNA(Asn)/glutamyl-tRNA(Gln) amidotransferase subunit A: gatA (PMF13cell1_01445); aspartyl-tRNA(Asn)/glutamyl-tRNA(Gln) amidotransferase subunit B: gatB (PMF13cell1_01444); aspartyl-tRNA(Asn)/glutamyl-tRNA(Gln) amidotransferase subunit C: gatC (PMF13cell1_01446).
- L-Cysteine => L-Cysteinyl-tRNA(Cys). ATP + L-Cysteine + tRNA(Cys) <=> AMP + Diphosphate + L-Cysteinyl-tRNA(Cys) (R03650, EC 6.1.1.16). Catalysed by cysteinyl-tRNA synthetase: cysS (PMF13cell1_02721).
- L-Glutamine => Glutaminyl-tRNA. ATP + L-Glutamine + tRNA(Gln) <=> AMP + Diphosphate + Glutaminyl-tRNA (R03652, EC 6.1.1.18). Catalysed by glutaminyl-tRNA synthetase: glnS (PMF13cell1_03285).
- Glutaminyl-tRNA => L-Glutamyl-tRNA(Gln). Glutaminyl-tRNA + L-Glutamate + Orthophosphate + ADP <=> L-Glutamyl-tRNA(Gln) + L-Glutamine + ATP + H2O (R03905, EC 6.3.5.7). Catalysed by aspartyl-tRNA(Asn)/glutamyl-tRNA(Gln) amidotransferase subunit A: gatA; aspartyl-tRNA(Asn)/glutamyl-tRNA(Gln) amidotransferase subunit B: gatB; aspartyl-tRNA(Asn)/glutamyl-tRNA(Gln) amidotransferase subunit C: gatC.
- Glycine => Glycyl-tRNA(Gly). ATP + Glycine + tRNA(Gly) <=> AMP + Diphosphate + Glycyl-tRNA(Gly) (R03654, EC 6.1.1.14). Catalysed by glycyl-tRNA synthetase: glyQS (PMF13cell1_04828).
- L-Histidine => L-Histidyl-tRNA(His). ATP + L-Histidine + tRNA(His) <=> AMP + Diphosphate + L-Histidyl-tRNA(His) (R03655, EC 6.1.1.21). Catalysed by histidyl-tRNA synthetase: hisS (PMF13cell1_03368).
- L-Isoleucine => L-Isoleucyl-tRNA(Ile). ATP + L-Isoleucine + tRNA(Ile) <=> AMP + Diphosphate + L-Isoleucyl-tRNA(Ile) (R03656, EC 6.1.1.5). Catalysed by isoleucyl-tRNA synthetase: ileS (PMF13cell1_01433).
- L-Leucine => L-Leucyl-tRNA. ATP + L-Leucine + tRNA(Leu) <=> AMP + Diphosphate + L-Leucyl-tRNA (R03657, EC 6.1.1.4). Catalysed by leucyl-tRNA synthetase: leuS (PMF13cell1_03712).
- L-Lysine => L-Lysyl-tRNA. ATP + L-Lysine + tRNA(Lys) <=> AMP + Diphosphate + L-Lysyl-tRNA (R03658, EC 6.1.1.6). Catalysed by lysyl-tRNA synthetase, class II: lysS (PMF13cell1_00567).
- L-Methionine => L-Methionyl-tRNA. ATP + L-Methionine + tRNA(Met) <=> AMP + Diphosphate + L-Methionyl-tRNA (R03659, EC 6.1.1.10). Catalysed by methionyl-tRNA synthetase: metG_3 (PMF13cell1_01289).
- L-Methionyl-tRNA + 10-Formyltetrahydrofolate <=> Tetrahydrofolate + N-Formylmethionyl-tRNA (R03940, EC 2.1.2.9). Catalysed by methionyl-tRNA formyltransferase: fmt (PMF13cell1_04940).
- L-Phenylalanine => L-Phenylalanyl-tRNA(Phe). ATP + L-Phenylalanine + tRNA(Phe) <=> AMP + Diphosphate + L-Phenylalanyl-tRNA(Phe) (R03660, EC 6.1.1.20). Catalysed by phenylalanyl-tRNA synthetase alpha chain: pheS (PMF13cell1_03632); phenylalanyl-tRNA synthetase beta chain: pheT (PMF13cell1_03633).
- L-Proline => L-Prolyl-tRNA(Pro). ATP + L-Proline + tRNA(Pro) <=> AMP + Diphosphate + L-Prolyl-tRNA(Pro) (R03661, EC 6.1.1.15). Catalysed by prolyl-tRNA synthetase: proS_1 (PMF13cell1_01364), proS_2 (PMF13cell1_02479).
- L-Serine => L-Seryl-tRNA(Ser). ATP + L-Serine + tRNA(Ser) <=> AMP + Diphosphate + L-Seryl-tRNA(Ser) (R03662, EC 6.1.1.11). Catalysed by seryl-tRNA synthetase: serS (PMF13cell1_01539).
- L-Tryptophan => L-Tryptophanyl-tRNA(Trp). ATP + L-Tryptophan + tRNA(Trp) <=> AMP + Diphosphate + L-Tryptophanyl-tRNA(Trp) (R03664, EC 6.1.1.2). Catalysed by tryptophanyl-tRNA synthetase: trpS (PMF13cell1_02773).
- L-Valine => L-Valyl-tRNA(Val). ATP + L-Valine + tRNA(Val) <=> AMP + Diphosphate + L-Valyl-tRNA(Val) (R03665, EC 6.1.1.9). Catalysed by valyl-tRNA synthetase: valS (PMF13cell1_01873).
- L-Aspartate => L-Aspartyl-tRNA(Asp). tRNA(Asp) + L-Aspartate + ATP <=> L-Aspartyl-tRNA(Asp) + Diphosphate + AMP (R05577, EC 6.1.1.12, 6.1.1.23). Catalysed by aspartyl-tRNA synthetase: aspS (PMF13cell1_03369); nondiscriminating aspartyl-tRNA synthetase: aspS2.
- L-Glutamate => L-Glutamyl-tRNA(Glu). tRNA(Glu) + L-Glutamate + ATP <=> L-Glutamyl-tRNA(Glu) + Diphosphate + AMP (R05578, EC 6.1.1.17). Catalysed by glutamyl-tRNA synthetase: gltX (PMF13cell1_04729).
- L-Serine => L-Seryl-tRNA(Sec). ATP + L-Serine + tRNA(Sec) <=> AMP + Diphosphate + L-Seryl-tRNA(Sec) (R08218, EC 6.1.1.11). Catalysed by seryl-tRNA synthetase: serS.
- L-Seryl-tRNA(Sec) => L-Selenocysteinyl-tRNA(Sec). L-Seryl-tRNA(Sec) + Selenophosphoric acid <=> L-Selenocysteinyl-tRNA(Sec) + Orthophosphate (R08219, EC 2.9.1.1). Catalysed by L-seryl-tRNA(Ser) seleniumtransferase: dgaE (PMF13cell1_00842).

Other genes on the map
- PMF13cell1_05307: tRNA-Ile [K14227]
- PMF13cell1_01577: tRNA-Phe [K14231]

Name of this pathway: Aminoacyl-tRNA biosynthesis - Blautia producta
KEGG pathway bpro00970
Class: Genetic Information Processing > Translation
